Metabolic pathways - Nocardioides baekrokdamisoli (part 6 of 6)
KEGG pathway nbe01100
Organism: Nocardioides baekrokdamisoli (Prokaryotes > Bacteria > Actinomycetota > Nocardioides)
The steps and any description are KEGG's general ones. This genome's genes are matched to them by orthology.
Only part of this genome's gene assignments is listed here.

## Further reactions
* 3-Hydroxyanthranilate <=> Cinnavalininate. 2 3-Hydroxyanthranilate + 4 Oxygen <=> Cinnavalininate + 2 Superoxide + 2 Hydrogen peroxide + 2 H+ (R02670, EC 1.11.1.21, 1.11.1.6). Catalysed by catalase: srpA (Back2_03990); catalase-peroxidase: katG.
* Nicotinate D-ribonucleotide <=> Deamino-NAD+. Deamino-NAD+ + H2O <=> AMP + Nicotinate D-ribonucleotide (R03004, EC 3.6.1.22). Catalysed by NAD+ diphosphatase: Back2_18600.
* NAD+ <=> NADP+. ATP + NAD+ <=> ADP + NADP+ (R00104, EC 2.7.1.23). Catalysed by NAD+ kinase: nadK2 (Back2_03440).
* NAD+ <=> NADP+. NADPH + NAD+ + H+ <=> NADP+ + NADH + H+ (R13176, EC 7.1.1.1). Catalysed by proton-translocating NAD(P)+ transhydrogenase subunit alpha: pntA (Back2_16310); proton-translocating NAD(P)+ transhydrogenase subunit beta: pntB (Back2_16300).
* dGDP <=> dGTP. dGTP + Pyruvate <=> dGDP + Phosphoenolpyruvate (R01858, EC 2.7.1.40). Catalysed by pyruvate kinase: Back2_05340.
* dGDP <=> dGMP. ATP + dGMP <=> ADP + dGDP (R02090, EC 2.7.4.8). Catalysed by guanylate kinase: gmk.
* dCDP <=> dCMP. ATP + dCMP <=> ADP + dCDP (R01665, EC 2.7.4.25). Catalysed by CMP/dCMP kinase: cmk.
* Links Enzyme N6-(lipoyl)lysine + 4-Methyl-2-oxopentanoate and [Dihydrolipoyllysine-residue (2-methylpropanoyl)transferase] S-(3-methylbutanoyl)dihydrolipoyllysine. 4-Methyl-2-oxopentanoate + Enzyme N6-(lipoyl)lysine <=> [Dihydrolipoyllysine-residue (2-methylpropanoyl)transferase] S-(3-methylbutanoyl)dihydrolipoyllysine + CO2 (R01702, EC 1.2.4.4). Catalysed by 2-oxoisovalerate dehydrogenase E1 component subunit alpha: pdhA_1; 2-oxoisovalerate dehydrogenase E1 component subunit beta: pdhB.
* GDP-mannose <=> GDP-L-gulose (R07672, EC 5.1.3.18). Catalysed by GDP-D-mannose 3', 5'-epimerase: Back2_14110.
* GDP-L-gulose <=> GDP-L-galactose (R07673, EC 5.1.3.-). Catalysed by GDP-D-mannose 3', 5'-epimerase: Back2_14110.
* L-Alanine <=> Pyruvate. L-Alanine + NAD+ + H2O <=> Pyruvate + Ammonia + NADH + H+ (R00396, EC 1.4.1.1). Catalysed by alanine dehydrogenase: ald (Back2_15390).
* L-Alanine <=> D-Alanine (R00401, EC 5.1.1.1). Catalysed by alanine racemase: alr (Back2_23280).
* 4-Guanidinobutanamide <=> 4-Guanidinobutanoate. 4-Guanidinobutanamide + H2O <=> 4-Guanidinobutanoate + Ammonia (R03180, EC 3.5.1.4). Catalysed by amidase: amiB2, Back2_12750.
* Indole <=> L-Tryptophan. L-Serine + Indole <=> L-Tryptophan + H2O (R00674, EC 4.2.1.20). Catalysed by tryptophan synthase alpha chain: trpA; tryptophan synthase beta chain: trpB.
* Pyridoxal phosphate <=> Pyridoxamine phosphate. Pyridoxamine phosphate + H2O + Oxygen <=> Pyridoxal phosphate + Ammonia + Hydrogen peroxide (R00277, EC 1.4.3.5). Catalysed by pyridoxamine 5'-phosphate oxidase: pdxH.
* 2-Dehydro-3-deoxy-D-gluconate <=> (4S)-4,6-Dihydroxy-2,5-dioxohexanoate. 2-Dehydro-3-deoxy-D-gluconate + NAD+ <=> (4S)-4,6-Dihydroxy-2,5-dioxohexanoate + NADH + H+ (R01542, EC 1.1.1.127). Catalysed by 2-dehydro-3-deoxy-D-gluconate 5-dehydrogenase: Back2_10390.
* O-Phospho-L-serine <=> L-Cysteine. O-Phospho-L-serine + Hydrogen sulfide <=> L-Cysteine + Orthophosphate (R07274, EC 2.5.1.47). Catalysed by cysteine synthase: Back2_04010.
* Androstenedione <=> Androsta-1,4-diene-3,17-dione. Androstenedione + Acceptor <=> Androsta-1,4-diene-3,17-dione + Reduced acceptor (R09884, EC 1.3.99.4). Catalysed by 3-oxosteroid 1-dehydrogenase: Back2_27140.
* Androsta-1,4-diene-3,17-dione <=> 9alpha-Hydroxyandrosta-1,4-diene-3,17-dione. Androsta-1,4-diene-3,17-dione + 2 Reduced ferredoxin + 2 H+ + Oxygen <=> 9alpha-Hydroxyandrosta-1,4-diene-3,17-dione + 2 Oxidized ferredoxin + H2O (R09860, EC 1.14.15.30). Catalysed by 3-ketosteroid 9alpha-monooxygenase subunit A: Back2_27910; 3-ketosteroid 9alpha-monooxygenase subunit B: Back2_27930.
* 3-Hydroxy-9,10-secoandrosta-1,3,5(10)-triene-9,17-dione <=> 3,4-Dihydroxy-9,10-secoandrosta-1,3,5(10)-triene-9,17-dione. 3-Hydroxy-9,10-secoandrosta-1,3,5(10)-triene-9,17-dione + Reduced FMN + Oxygen <=> 3,4-Dihydroxy-9,10-secoandrosta-1,3,5(10)-triene-9,17-dione + FMN + H2O (R09819, EC 1.14.14.12). Catalysed by 3-hydroxy-9,10-secoandrosta-1,3,5(10)-triene-9,17-dione monooxygenase: Back2_27200; 3-hydroxy-9,10-secoandrosta-1,3,5(10)-triene-9,17-dione monooxygenase reductase component: Back2_27230.
* 3,4-Dihydroxy-9,10-secoandrosta-1,3,5(10)-triene-9,17-dione <=> 3-Hydroxy-5,9,17-trioxo-4,5:9,10-disecoandrosta-1(10),2-dien-4-oate. 3,4-Dihydroxy-9,10-secoandrosta-1,3,5(10)-triene-9,17-dione + Oxygen <=> 3-Hydroxy-5,9,17-trioxo-4,5:9,10-disecoandrosta-1(10),2-dien-4-oate (R04597, EC 1.13.11.25). Catalysed by 3,4-dihydroxy-9,10-secoandrosta-1,3,5(10)-triene-9,17-dione 4,5-dioxygenase: Back2_27220.
* 3-Hydroxy-5,9,17-trioxo-4,5:9,10-disecoandrosta-1(10),2-dien-4-oate <=> 3-[(3aS,4S,7aS)-7a-Methyl-1,5-dioxo-octahydro-1H-inden-4-yl]propanoate. 3-Hydroxy-5,9,17-trioxo-4,5:9,10-disecoandrosta-1(10),2-dien-4-oate + H2O <=> 3-[(3aS,4S,7aS)-7a-Methyl-1,5-dioxo-octahydro-1H-inden-4-yl]propanoate + (2Z,4Z)-2-Hydroxyhexa-2,4-dienoate (R09883, EC 3.7.1.17). Catalysed by 4,5:9,10-diseco-3-hydroxy-5,9,17-trioxoandrosta-1(10),2-diene-4-oate hydrolase: mhpC_1 (Back2_27210).
* 3-[(3aS,4S,7aS)-7a-Methyl-1,5-dioxo-octahydro-1H-inden-4-yl]propanoate <=> 3-[(3aS,4S,7aS)-7a-Methyl-1,5-dioxo-octahydro-1H-inden-4-yl]propanoyl-CoA. ATP + 3-[(3aS,4S,7aS)-7a-Methyl-1,5-dioxo-octahydro-1H-inden-4-yl]propanoate + CoA <=> AMP + Diphosphate + 3-[(3aS,4S,7aS)-7a-Methyl-1,5-dioxo-octahydro-1H-inden-4-yl]propanoyl-CoA (R10769, EC 6.2.1.41). Catalysed by HIP---CoA ligase: fadD3 (Back2_27300).
* Thymine <=> Thymidine. Thymidine + Orthophosphate <=> Thymine + 2-Deoxy-D-ribose 1-phosphate (R01570, EC 2.4.2.2). Catalysed by purine/pyrimidine-nucleoside phosphorylase: Back2_13900.
* 7,8-Diaminononanoate <=> 8-Amino-7-(carboxyamino)nonanoate. 7,8-Diaminononanoate + CO2 <=> 8-Amino-7-(carboxyamino)nonanoate (R12933, EC 6.3.3.3). Catalysed by dethiobiotin synthetase: bioD.
* 3-Hydroxypimeloyl-CoA <=> 3-Oxopimeloyl-CoA. 3-Hydroxypimeloyl-CoA + NAD+ <=> 3-Oxopimeloyl-CoA + NADH + H+ (R05305, EC 1.1.1.35). Catalysed by 3-hydroxyacyl-CoA dehydrogenase / enoyl-CoA hydratase / 3-hydroxybutyryl-CoA epimerase: fadB, Back2_27990.
* 3-Oxopimeloyl-CoA <=> Glutaryl-CoA. 3-Oxopimeloyl-CoA + CoA <=> Glutaryl-CoA + Acetyl-CoA (R05586, EC 2.3.1.16). Catalysed by acetyl-CoA acyltransferase: Back2_02690, fadA.
* Biotin <=> Biotinyl-5'-AMP. ATP + Biotin <=> Diphosphate + Biotinyl-5'-AMP (R01074, EC 6.3.4.15). Catalysed by BirA family transcriptional regulator, biotin operon repressor / biotin---[acetyl-CoA-carboxylase] ligase: Back2_08260.
* Biotinyl-5'-AMP <=> Holo-[carboxylase]. Biotinyl-5'-AMP + Apo-[carboxylase] <=> AMP + Holo-[carboxylase] (R05145, EC 6.3.4.15). Catalysed by BirA family transcriptional regulator, biotin operon repressor / biotin---[acetyl-CoA-carboxylase] ligase: Back2_08260.
* Urea <=> Urea-1-carboxylate. ATP + Urea + HCO3- <=> ADP + Orthophosphate + Urea-1-carboxylate (R00774, EC 6.3.4.6). Catalysed by urea/guanidine carboxylase: Back2_10260.
* Urea-1-carboxylate <=> CO2. Urea-1-carboxylate + H2O <=> 2 CO2 + 2 Ammonia (R00005, EC 3.5.1.54). Catalysed by allophanate hydrolase: Back2_10270.
* HCO3- <=> CO2. HCO3- + H+ <=> CO2 + H2O (R10092, EC 4.2.1.1). Catalysed by carbonic anhydrase: Back2_04810.
* Tetrahydrobiopterin <=> 4a-Hydroxytetrahydrobiopterin. L-Phenylalanine + Tetrahydrobiopterin + Oxygen <=> L-Tyrosine + 4a-Hydroxytetrahydrobiopterin (R07211, EC 1.14.16.1). Catalysed by phenylalanine-4-hydroxylase: phhA.
* 4a-Hydroxytetrahydrobiopterin <=> Dihydrobiopterin. 4a-Hydroxytetrahydrobiopterin <=> Dihydrobiopterin + H2O (R04734, EC 4.2.1.96). Catalysed by 4a-hydroxytetrahydrobiopterin dehydratase: Back2_28520.
* Sphinganine <=> Dihydroceramide. Dihydroceramide + H2O <=> Fatty acid + Sphinganine (R06518, EC 3.5.1.23). Catalysed by neutral ceramidase: Back2_03250.
* Phytosphingosine <=> Phytoceramide. Phytoceramide + H2O <=> Fatty acid + Phytosphingosine (R06528, EC 3.5.1.23). Catalysed by neutral ceramidase: Back2_03250.
* Formaldehyde <=> Formate. Formaldehyde + NAD+ + H2O <=> Formate + NADH + H+ (R00604, EC 1.2.1.46). Catalysed by glutathione-independent formaldehyde dehydrogenase: fdh (Back2_00910).
* Propanoate <=> Propanoyl-CoA. ATP + Propanoate + CoA <=> AMP + Diphosphate + Propanoyl-CoA (R00925, EC 6.2.1.1). Catalysed by acetyl-CoA synthetase: acsA.
* myo-Inositol 4-phosphate <=> myo-Inositol. myo-Inositol 4-phosphate + H2O <=> myo-Inositol + Orthophosphate (R01186, EC 3.1.3.25). Catalysed by myo-inositol-1(or 4)-monophosphatase: Back2_02490.
* Agmatine <=> N-Carbamoylputrescine. Agmatine + H2O <=> N-Carbamoylputrescine + Ammonia (R01416, EC 3.5.3.12). Catalysed by agmatine deiminase: Back2_15080.
* N-Carbamoylputrescine <=> Putrescine. N-Carbamoylputrescine + H2O <=> Putrescine + CO2 + Ammonia (R01152, EC 3.5.1.53). Catalysed by N-carbamoylputrescine amidase: Back2_15070.
* Putrescine <=> 4-Aminobutyraldehyde. Putrescine + Oxygen + H2O <=> 4-Aminobutyraldehyde + Ammonia + Hydrogen peroxide (R01151, EC 1.4.3.10). Catalysed by putrescine oxidase: Back2_15020.
* L-Glutamate 5-semialdehyde <=> L-Glutamate. L-Glutamate 5-semialdehyde + NAD+ + H2O <=> L-Glutamate + NADH + H+ (R00245, EC 1.2.1.88). Catalysed by RHH-type transcriptional regulator, proline utilization regulon repressor / proline dehydrogenase / delta 1-pyrroline-5-carboxylate dehydrogenase: Back2_29390.
* Parapyruvate <=> Pyruvate. Parapyruvate <=> 2 Pyruvate (R00008, EC 4.1.3.17). Catalysed by 4-hydroxy-4-methyl-2-oxoglutarate aldolase: Back2_17490.
* UDP-L-arabinose <=> UDP-L-arabinofuranose (R09009, EC 5.4.99.9). Catalysed by UDP-galactopyranose mutase: glf.
* sn-Glycerol 3-phosphate <=> Glycerol. sn-Glycerol 3-phosphate + H2O <=> Glycerol + Orthophosphate (R00841, EC 3.1.3.21). Catalysed by glycerol-1-phosphatase: Back2_03460.
* sn-Glycerol 3-phosphate <=> Glycerone phosphate. sn-Glycerol 3-phosphate + NAD+ <=> Glycerone phosphate + NADH + H+ (R00842, EC 1.1.1.94). Catalysed by glycerol-3-phosphate dehydrogenase (NAD(P)+): gpsA (Back2_24640).
* sn-Glycerol 3-phosphate <=> Glycerone phosphate. sn-Glycerol 3-phosphate + NADP+ <=> Glycerone phosphate + NADPH + H+ (R00844, EC 1.1.1.94). Catalysed by glycerol-3-phosphate dehydrogenase (NAD(P)+): gpsA.
* sn-Glycerol 3-phosphate <=> Glycerol. ATP + Glycerol <=> ADP + sn-Glycerol 3-phosphate (R00847, EC 2.7.1.30). Catalysed by glycerol kinase: glpK (Back2_25930).
* sn-Glycerol 3-phosphate <=> Glycerone phosphate. sn-Glycerol 3-phosphate + FAD <=> Glycerone phosphate + FADH2 (R00848, EC 1.1.5.3). Catalysed by glycerol-3-phosphate dehydrogenase: Back2_08920, Back2_09540.
* Acylglycerone phosphate <=> O-Alkylglycerone phosphate. Acylglycerone phosphate + Long-chain alcohol <=> O-Alkylglycerone phosphate + Long-chain acid anion (R04311, EC 2.5.1.26). Catalysed by alkyldihydroxyacetonephosphate synthase: Back2_08900.
* 1,2-Diacyl-sn-glycerol <=> Phosphatidate. ATP + 1,2-Diacyl-sn-glycerol <=> ADP + Phosphatidate (R02240, EC 2.7.1.107). Catalysed by diacylglycerol kinase (ATP): Back2_02460, Back2_08890.
* 5-Dehydro-4-deoxy-D-glucuronate <=> (4S)-4,6-Dihydroxy-2,5-dioxohexanoate (R04383, EC 5.3.1.17). Catalysed by 4-deoxy-L-threo-5-hexosulose-uronate ketol-isomerase: kduI (Back2_10400).
* CDP-diacylglycerol <=> Phosphatidylglycerophosphate. CDP-diacylglycerol + sn-Glycerol 3-phosphate <=> CMP + Phosphatidylglycerophosphate (R01801, EC 2.7.8.5). Catalysed by CDP-diacylglycerol---glycerol-3-phosphate 3-phosphatidyltransferase: pgsA (Back2_01260).
* CDP-diacylglycerol + Phosphatidylglycerol <=> Cardiolipin. Phosphatidylglycerol + CDP-diacylglycerol <=> Cardiolipin + CMP (R02030, EC 2.7.8.41). Catalysed by cardiolipin synthase (CMP-forming): Back2_03220.
* Cardiolipin <=> Phosphatidylglycerol. 2 Phosphatidylglycerol <=> Cardiolipin + Glycerol (R07390, EC 2.7.8.-). Catalysed by cardiolipin synthase A/B: cls (Back2_02850).
* D-Glucose 6-phosphate <=> D-Glucose. ATP + D-Glucose <=> ADP + D-Glucose 6-phosphate (R00299, EC 2.7.1.2). Catalysed by glucokinase: Back2_25860, Back2_25870.
* D-Glucose 6-phosphate <=> D-Fructose 6-phosphate (R00771, EC 5.3.1.9). Catalysed by glucose-6-phosphate isomerase: pgi.
* D-Glucose 6-phosphate <=> 1D-myo-Inositol 3-phosphate (R07324, EC 5.5.1.4). Catalysed by myo-inositol-1-phosphate synthase: ino1 (Back2_16910).
* D-Ornithine <=> D-Arginine. D-Arginine + H2O <=> D-Ornithine + Urea (R02458, EC 3.5.3.10). Catalysed by guanidinobutyrase / D-arginase: speB (Back2_10570).
* Cys-Gly <=> Glycine + L-Cysteine. Cys-Gly + H2O <=> L-Cysteine + Glycine (R00899, EC 3.4.11.1, 3.4.11.2). Catalysed by leucyl aminopeptidase: pepA (Back2_01100), Back2_10040; aminopeptidase N: Back2_08380.
* R-S-Cysteinylglycine <=> S-Substituted L-cysteine. R-S-Cysteinylglycine + H2O <=> S-Substituted L-cysteine + Glycine (R04951, EC 3.4.11.1, 3.4.11.2). Catalysed by leucyl aminopeptidase: pepA, Back2_10040; aminopeptidase N: Back2_08380.
* Glutathione disulfide <=> Glutathione. Hydrogen peroxide + 2 Glutathione <=> Glutathione disulfide + 2 H2O (R00274, EC 1.11.1.9). Catalysed by glutathione peroxidase: Back2_16220, gpo (Back2_27710).
* 4-Carboxy-4-hydroxy-2-oxoadipate <=> Oxaloacetate. 4-Carboxy-4-hydroxy-2-oxoadipate <=> Oxaloacetate + Pyruvate (R00350, EC 4.1.3.17). Catalysed by 4-hydroxy-4-methyl-2-oxoglutarate aldolase: Back2_17490.
* 4-Hydroxy-2-oxoglutarate <=> Glyoxylate. 4-Hydroxy-2-oxoglutarate <=> Pyruvate + Glyoxylate (R00470, EC 4.1.3.42). Catalysed by 2-dehydro-3-deoxyphosphogluconate aldolase / (4S)-4-hydroxy-2-oxoglutarate aldolase: Back2_18450.
* L-Asparagine <=> L-Aspartate. L-Asparagine + H2O <=> L-Aspartate + Ammonia (R00485, EC 3.5.1.1). Catalysed by L-asparaginase: Back2_22440.
* ITP <=> IMP. ITP + H2O <=> IMP + Diphosphate (R00720, EC 3.6.1.66). Catalysed by XTP/dITP diphosphohydrolase: rdgB.
* ITP <=> IDP. ATP + IDP <=> ADP + ITP (R00722, EC 2.7.4.6). Catalysed by nucleoside-diphosphate kinase: ndk.
* Dolichyl phosphate D-mannose <=> GDP-mannose + Dolichyl phosphate. GDP-mannose + Dolichyl phosphate <=> GDP + Dolichyl phosphate D-mannose (R01009, EC 2.4.1.83). Catalysed by dolichol-phosphate mannosyltransferase: Back2_02970.
* ADP-ribose <=> D-Ribose 5-phosphate. ADP-ribose + H2O <=> AMP + D-Ribose 5-phosphate (R01054, EC 3.6.1.13, 3.6.1.-). Catalysed by ADP-ribose diphosphatase: Back2_24580.
* Butanal <=> Butanoyl-CoA. Butanal + CoA + NAD+ <=> Butanoyl-CoA + NADH + H+ (R01172, EC 1.2.1.10). Catalysed by acetaldehyde dehydrogenase: Back2_27160.
* Cob(I)alamin <=> Cobamide coenzyme. ATP + Cob(I)alamin <=> Triphosphate + Cobamide coenzyme (R01492, EC 2.5.1.17). Catalysed by cob(I)alamin adenosyltransferase: Back2_04510; cob(I)alamin adenosyltransferase: cobO.
* Pyridoxal <=> Pyridoxamine. Pyridoxamine + H2O + Oxygen <=> Pyridoxal + Ammonia + Hydrogen peroxide (R01710, EC 1.4.3.5). Catalysed by pyridoxamine 5'-phosphate oxidase: pdxH.
* Pyridoxal <=> Pyridoxine. Pyridoxine + Oxygen <=> Pyridoxal + Hydrogen peroxide (R01711, EC 1.4.3.5). Catalysed by pyridoxamine 5'-phosphate oxidase: pdxH.
* (R)-S-Lactoylglutathione <=> (R)-Lactate. (R)-S-Lactoylglutathione + H2O <=> Glutathione + (R)-Lactate (R01736, EC 3.1.2.6). Catalysed by hydroxyacylglutathione hydrolase: Back2_06130.
* O-Acetyl-L-homoserine <=> L-Homocysteine. O-Acetyl-L-homoserine + Thiosulfate + Thioredoxin + H+ <=> L-Homocysteine + Sulfite + Thioredoxin disulfide + Acetate (R02026). Catalysed by cystathionine gamma-synthase: Back2_22870, Back2_24650.
* Nicotinamide D-ribonucleotide <=> NAD+. NAD+ + H2O <=> AMP + Nicotinamide D-ribonucleotide (R00103, EC 3.6.1.22). Catalysed by NAD+ diphosphatase: Back2_18600.
* Nicotinamide D-ribonucleotide <=> NAD+. ATP + Nicotinamide D-ribonucleotide <=> Diphosphate + NAD+ (R00137, EC 2.7.7.18). Catalysed by nicotinate-nucleotide adenylyltransferase: nadD.
* Nicotinamide D-ribonucleotide <=> Nicotinate D-ribonucleotide. Nicotinamide D-ribonucleotide + H2O <=> Nicotinate D-ribonucleotide + Ammonia (R02322, EC 3.5.1.42). Catalysed by nicotinamide-nucleotide amidase: Back2_01270.
* Deoxycytidine <=> Deoxyuridine. Deoxycytidine + H2O <=> Deoxyuridine + Ammonia (R02485, EC 3.5.4.5). Catalysed by cytidine deaminase: Back2_09010.
* beta-D-Fructose 6-phosphate <=> alpha-D-Glucose 6-phosphate. alpha-D-Glucose 6-phosphate <=> beta-D-Fructose 6-phosphate (R02740, EC 5.3.1.9). Catalysed by glucose-6-phosphate isomerase: pgi.
* 3-Oxoacyl-[acyl-carrier protein] <=> (3R)-3-Hydroxyacyl-[acyl-carrier protein]. (3R)-3-Hydroxyacyl-[acyl-carrier protein] + NADP+ <=> 3-Oxoacyl-[acyl-carrier protein] + NADPH + H+ (R02767, EC 1.1.1.100). Catalysed by 3-oxoacyl-[acyl-carrier protein] reductase: fabG_1, fabG_3, Back2_29190.
* UDP-N-acetylmuramoyl-L-alanine <=> UDP-N-acetylmuramoyl-L-alanyl-D-glutamate. ATP + UDP-N-acetylmuramoyl-L-alanine + D-Glutamate <=> ADP + Orthophosphate + UDP-N-acetylmuramoyl-L-alanyl-D-glutamate (R02783, EC 6.3.2.9). Catalysed by UDP-N-acetylmuramoylalanine--D-glutamate ligase: murD (Back2_26110).
* UDP-N-acetylmuramoyl-L-alanyl-gamma-D-glutamyl-L-lysine <=> UDPMurNAc(oyl-L-Ala-D-gamma-Glu-L-Lys-D-Ala-D-Ala). ATP + UDP-N-acetylmuramoyl-L-alanyl-gamma-D-glutamyl-L-lysine + D-Alanyl-D-alanine <=> ADP + Orthophosphate + UDPMurNAc(oyl-L-Ala-D-gamma-Glu-L-Lys-D-Ala-D-Ala) (R04573, EC 6.3.2.10). Catalysed by UDP-N-acetylmuramoyl-tripeptide--D-alanyl-D-alanine ligase: murF.
* UDPMurNAc(oyl-L-Ala-D-gamma-Glu-L-Lys-D-Ala-D-Ala) <=> MurAc(oyl-L-Ala-D-gamma-Glu-L-Lys-D-Ala-D-Ala)-diphospho-undecaprenol. UDPMurNAc(oyl-L-Ala-D-gamma-Glu-L-Lys-D-Ala-D-Ala) + di-trans,poly-cis-Undecaprenyl phosphate <=> UMP + MurAc(oyl-L-Ala-D-gamma-Glu-L-Lys-D-Ala-D-Ala)-diphospho-undecaprenol (R05629, EC 2.7.8.13). Catalysed by phospho-N-acetylmuramoyl-pentapeptide-transferase: mraY.
* MurAc(oyl-L-Ala-D-gamma-Glu-L-Lys-D-Ala-D-Ala)-diphospho-undecaprenol <=> Undecaprenyl-diphospho-N-acetylmuramoyl-(N-acetylglucosamine)-L-alanyl-gamma-D-glutamyl-L-lysyl-D-alanyl-D-alanine. MurAc(oyl-L-Ala-D-gamma-Glu-L-Lys-D-Ala-D-Ala)-diphospho-undecaprenol + UDP-N-acetyl-alpha-D-glucosamine <=> Undecaprenyl-diphospho-N-acetylmuramoyl-(N-acetylglucosamine)-L-alanyl-gamma-D-glutamyl-L-lysyl-D-alanyl-D-alanine + UDP (R05662, EC 2.4.1.227). Catalysed by UDP-N-acetylglucosamine--N-acetylmuramyl-(pentapeptide) pyrophosphoryl-undecaprenol N-acetylglucosamine transferase: murG.
* XTP <=> Xanthosine 5'-phosphate. XTP + H2O <=> Xanthosine 5'-phosphate + Diphosphate (R02720, EC 3.6.1.66). Catalysed by XTP/dITP diphosphohydrolase: rdgB.
* Pantetheine <=> Pantetheine 4'-phosphate. ATP + Pantetheine <=> ADP + Pantetheine 4'-phosphate (R02971, EC 2.7.1.33). Catalysed by type I pantothenate kinase: coaA; type III pantothenate kinase: coaX.
* Leukotriene B4 <=> Leukotriene A4. Leukotriene A4 + H2O <=> Leukotriene B4 (R03057, EC 3.3.2.6). Catalysed by leukotriene-A4 hydrolase: pepN (Back2_23210).
* UDP-N-acetylmuramoyl-L-alanine <=> UDP-N-acetylmuramate. ATP + UDP-N-acetylmuramate + L-Alanine <=> ADP + Orthophosphate + UDP-N-acetylmuramoyl-L-alanine (R03193, EC 6.3.2.8). Catalysed by UDP-N-acetylmuramate--alanine ligase: murC (Back2_26140).
* O-Acetyl-L-homoserine <=> L-Cystathionine. O-Acetyl-L-homoserine + L-Cysteine <=> L-Cystathionine + Acetate (R03217, EC 2.5.1.48). Catalysed by cystathionine gamma-synthase: Back2_22870, Back2_24650.
* Carbamate <=> Carbamoyl phosphate. ATP + Carbamate <=> ADP + Carbamoyl phosphate (R01395, EC 6.3.5.5). Catalysed by carbamoyl-phosphate synthase large subunit: carB; carbamoyl-phosphate synthase small subunit: carA.
* D-Allose 6-phosphate <=> D-Allulose 6-phosphate (R09030, EC 5.3.1.6). Catalysed by ribose 5-phosphate isomerase B: Back2_09580.
* L-Selenocysteine <=> L-Alanine + Hydrogen selenide. L-Selenocysteine + Reduced acceptor <=> Hydrogen selenide + L-Alanine + Acceptor (R03599, EC 4.4.1.16). Catalysed by cysteine desulfurase / selenocysteine lyase: csd (Back2_01740).
* Glutaminyl-tRNA <=> L-Glutamyl-tRNA(Gln). Glutaminyl-tRNA + L-Glutamate + Orthophosphate + ADP <=> L-Glutamyl-tRNA(Gln) + L-Glutamine + ATP + H2O (R03905, EC 6.3.5.7). Catalysed by aspartyl-tRNA(Asn)/glutamyl-tRNA(Gln) amidotransferase subunit A: gatA (Back2_23940); aspartyl-tRNA(Asn)/glutamyl-tRNA(Gln) amidotransferase subunit B: gatB (Back2_23950); aspartyl-tRNA(Asn)/glutamyl-tRNA(Gln) amidotransferase subunit C: gatC (Back2_23930).
* 3-Hydroxyisovaleryl-CoA <=> 3-Methylcrotonyl-CoA. 3-Hydroxyisovaleryl-CoA <=> 3-Methylcrotonyl-CoA + H2O (R04137, EC 4.2.1.17). Catalysed by enoyl-CoA hydratase: Back2_04240; 3-hydroxyacyl-CoA dehydrogenase / enoyl-CoA hydratase / 3-hydroxybutyryl-CoA epimerase: fadB, Back2_27990.
* (2S,3S)-3-Hydroxy-2-methylbutanoyl-CoA <=> 2-Methylacetoacetyl-CoA. (2S,3S)-3-Hydroxy-2-methylbutanoyl-CoA + NAD+ <=> 2-Methylacetoacetyl-CoA + NADH + H+ (R04203, EC 1.1.1.35). Catalysed by 3-hydroxyacyl-CoA dehydrogenase / enoyl-CoA hydratase / 3-hydroxybutyryl-CoA epimerase: fadB, Back2_27990.
* (2S,3S)-3-Hydroxy-2-methylbutanoyl-CoA <=> 2-Methylbut-2-enoyl-CoA. (2S,3S)-3-Hydroxy-2-methylbutanoyl-CoA <=> 2-Methylbut-2-enoyl-CoA + H2O (R04204, EC 4.2.1.17). Catalysed by enoyl-CoA hydratase: Back2_04240; 3-hydroxyacyl-CoA dehydrogenase / enoyl-CoA hydratase / 3-hydroxybutyryl-CoA epimerase: fadB, Back2_27990.
* 2-Methylbut-2-enoyl-CoA <=> (S)-2-Methylbutanoyl-CoA. (S)-2-Methylbutanoyl-CoA + Acceptor <=> 2-Methylbut-2-enoyl-CoA + Reduced acceptor (R03172, EC 1.3.8.7). Catalysed by acyl-CoA dehydrogenase: acadM, acd, Back2_29280.
* O-1-Alk-1-enyl-2-acyl-sn-glycero-3-phosphoethanolamine <=> 1-Alkenyl-2-acylglycerol. O-1-Alk-1-enyl-2-acyl-sn-glycero-3-phosphoethanolamine + H2O <=> 1-Alkenyl-2-acylglycerol + Ethanolamine phosphate (R07381, EC 3.1.4.3). Catalysed by phospholipase C: Back2_17440, Back2_25320, plcC.
* Cortolone <=> Tetrahydrocortisone. Cortolone + NAD+ <=> Tetrahydrocortisone + NADH + H+ (R04831, EC 1.1.1.53). Catalysed by 3alpha(or 20beta)-hydroxysteroid dehydrogenase: Back2_27010.
* Cortol <=> Urocortisol. Cortol + NAD+ <=> Urocortisol + NADH + H+ (R04834, EC 1.1.1.53). Catalysed by 3alpha(or 20beta)-hydroxysteroid dehydrogenase: Back2_27010.
* Pregnanediol <=> Pregnanolone. Pregnanediol + NAD+ <=> Pregnanolone + NADH + H+ (R04847, EC 1.1.1.53). Catalysed by 3alpha(or 20beta)-hydroxysteroid dehydrogenase: Back2_27010.
* L-Selenocysteine <=> L-Selenocystathionine. O-Phosphorylhomoserine + L-Selenocysteine <=> L-Selenocystathionine + Orthophosphate (R04944, EC 2.5.1.48). Catalysed by cystathionine gamma-synthase: Back2_22870, Back2_24650.
* Selenohomocysteine <=> L-Selenomethionine. Selenohomocysteine + 5-Methyltetrahydropteroyltri-L-glutamate <=> L-Selenomethionine + Tetrahydropteroyltri-L-glutamate (R09365, EC 2.1.1.13). Catalysed by 5-methyltetrahydrofolate--homocysteine methyltransferase: Back2_02190.
* L-Selenomethionine <=> Selenomethionyl-tRNA(Met). ATP + L-Selenomethionine + tRNA(Met) <=> AMP + Diphosphate + Selenomethionyl-tRNA(Met) (R04773, EC 6.1.1.10). Catalysed by methionyl-tRNA synthetase: metG (Back2_08350).
* L-Selenocysteine <=> L-Selenocystathionine. O-Succinyl-L-homoserine + L-Selenocysteine <=> L-Selenocystathionine + Succinate (R04946, EC 2.5.1.48). Catalysed by cystathionine gamma-synthase: Back2_22870, Back2_24650.
* Cobalt-precorrin 3 <=> Cobalt-precorrin 4. Cobalt-precorrin 3 + S-Adenosyl-L-methionine <=> Cobalt-precorrin 4 + S-Adenosyl-L-homocysteine (R05809, EC 2.1.1.131). Catalysed by precorrin-2 C20-methyltransferase / precorrin-3B C17-methyltransferase: cobI.
* L-Allothreonine <=> Glycine. L-Allothreonine <=> Glycine + Acetaldehyde (R06171, EC 4.1.2.48). Catalysed by threonine aldolase: Back2_15030.
* (R)-Lipoate <=> Lipoyl-AMP. ATP + (R)-Lipoate <=> Diphosphate + Lipoyl-AMP (R07770, EC 6.3.1.20). Catalysed by lipoate---protein ligase: Back2_21630.
* (S)-2-Aminobutanoate <=> 2-Oxobutanoate. (S)-2-Aminobutanoate + 2-Oxoglutarate <=> 2-Oxobutanoate + L-Glutamate (R10991, EC 2.6.1.42). Catalysed by branched-chain amino acid aminotransferase: Back2_02940, ilvE.
* (R)-Lipoate <=> Enzyme N6-(lipoyl)lysine. ATP + (R)-Lipoate + [Lipoyl-carrier protein]-L-lysine <=> Protein N6-(lipoyl)lysine + AMP + Diphosphate (R11143, EC 6.3.1.20). Catalysed by lipoate---protein ligase: Back2_21630.
* Isomaltose <=> D-Glucose. Isomaltose + H2O <=> alpha-D-Glucose + D-Glucose (R01718, EC 3.2.1.10). Catalysed by oligo-1,6-glucosidase: Back2_09770.
* (R)-Lipoate <=> Lipoylprotein. ATP + (R)-Lipoate + Glycine cleavage system H <=> Lipoylprotein + AMP + Diphosphate (R12433, EC 6.3.1.20). Catalysed by lipoate---protein ligase: Back2_21630.
* Dihydrolipoate <=> Dihydrolipoyl-AMP. ATP + Dihydrolipoate <=> Dihydrolipoyl-AMP + Diphosphate (R12434). Catalysed by lipoate---protein ligase: Back2_21630.

## Other genes on the map
* Back2_27960: ketosteroid isomerase [K01822; EC 5.3.3.1]
* Back2_28710: hypothetical protein [K01822; EC 5.3.3.1]
* atpB (Back2_06360): F-type H+-transporting ATPase subunit a [K02108]
* atpF (Back2_06340): F-type H+-transporting ATPase subunit b [K02109]
* Back2_06350: hypothetical protein [K02110]
* atpA (Back2_06320): ATP synthase subunit alpha [K02111; EC 7.1.2.2, 7.2.2.1]
* atpD (Back2_06300): ATP synthase subunit beta [K02112; EC 7.1.2.2, 7.2.2.1]
* atpH (Back2_06330): F-type H+-transporting ATPase subunit delta [K02113]
* atpG (Back2_06310): F-type H+-transporting ATPase subunit gamma [K02115]
* ctaD1 (Back2_25630): putative cytochrome c oxidase subunit 1-alpha [K02274; EC 7.1.1.9]
* ctaC (Back2_25620): putative cytochrome c oxidase subunit 2 [K02275; EC 7.1.1.9]
* ctaE (Back2_25700): putative cytochrome c oxidase subunit 3 [K02276; EC 7.1.1.9]
* Back2_26080: cell division protein [K03587; EC 3.4.16.4]
* Back2_14650: putative NADH dehydrogenase (NDH) [K03885; EC 1.6.5.9]
* Back2_25690: cystathionine beta-lyase [K03889; EC 7.1.1.8]
* qcrA (Back2_25680): cytochrome bc1 complex Rieske iron-sulfur subunit [K03890; EC 7.1.1.8]
* qcrB (Back2_25670): cytochrome bc1 complex cytochrome b subunit [K03891; EC 7.1.1.8]
* Back2_23660: penicillin-binding protein 2 [K05515; EC 3.4.16.4]
* Back2_04020: hypothetical protein [K07258; EC 3.4.16.4]
* Back2_27480: hypothetical protein [K07260; EC 3.4.17.14]
* Back2_23260: acid phosphatase [K21302; EC 3.1.3.64]
* Back2_06740: putative fatty acid desaturase [K22769; EC 1.14.19.-]
* Back2_15950: putative fatty acid desaturase [K22769; EC 1.14.19.-]
* ctaF (Back2_25640): cytochrome c oxidase polypeptide 4 [K27109; EC 7.1.1.9]

## Modules complete in this genome
* Valine/isoleucine biosynthesis, pyruvate => valine / 2-oxobutanoate => isoleucine (M00019)
* Serine biosynthesis, glycerate-3P => serine (M00020)
* Histidine biosynthesis, PRPP => histidine (M00026)
* Ornithine biosynthesis, glutamate => ornithine (M00028)
* De novo purine biosynthesis, PRPP + glutamine => IMP (M00048)
* Adenine ribonucleotide biosynthesis, IMP => ADP,ATP (M00049)
* Guanine ribonucleotide biosynthesis, IMP => GDP,GTP (M00050)
* Pyrimidine ribonucleotide biosynthesis, UMP => UDP/UTP,CDP/CTP (M00052)
* beta-Oxidation, acyl-CoA synthesis (M00086)
* NADH:quinone oxidoreductase, prokaryotes (M00144)
* Citrate cycle, first carbon oxidation, oxaloacetate => 2-oxoglutarate (M00010)
* Citrate cycle, second carbon oxidation, 2-oxoglutarate => oxaloacetate (M00011)
* Glycolysis, core module involving three-carbon compounds (M00002)
* Gluconeogenesis, oxaloacetate => fructose-6P (M00003)
* Pentose phosphate pathway (Pentose phosphate cycle) (M00004)
* PRPP biosynthesis, ribose-5P => PRPP (M00005)
* Pentose phosphate pathway, oxidative phase, glucose-6P => ribulose-5P (M00006)
* NAD biosynthesis, aspartate => quinolinate => NAD (M00115)
* Pentose phosphate pathway, non-oxidative phase, fructose-6P => ribose-5P (M00007)
* Citrate cycle (TCA cycle, Krebs cycle) (M00009)
* Proline biosynthesis, glutamate => proline (M00015)
* Lysine biosynthesis, succinyl-DAP pathway, aspartate => lysine (M00016)
* Threonine biosynthesis, aspartate => homoserine => threonine (M00018)
* Coenzyme A biosynthesis, pantothenate => CoA (M00120)
* Cobalamin biosynthesis, cobyrinate a,c-diamide => cobalamin (M00122)
* Biotin biosynthesis, pimeloyl-ACP/CoA => biotin (M00123)
* Cytochrome bc1 complex respiratory unit (M00151)
* Cytochrome c oxidase, prokaryotes (M00155)
* Betaine biosynthesis, choline => betaine (M00555)
* Glycine cleavage system (M00621)
* Isoleucine biosynthesis, threonine => 2-oxobutanoate => isoleucine (M00570)
* F-type ATPase, prokaryotes and chloroplasts (M00157)
* Leucine biosynthesis, 2-oxoisovalerate => 2-oxoisocaproate (M00432)
* Fatty acid biosynthesis, elongation (M00083)
* Pyruvate oxidation, pyruvate => acetyl-CoA (M00307)
* beta-Oxidation (M00087)
* Arginine biosynthesis, ornithine => arginine (M00844)
* Siroheme biosynthesis, glutamyl-tRNA => siroheme (M00846)
* dTDP-L-Rha biosynthesis, Glc-1P => dTDP-L-Rha (M00793)
* Lipoic acid biosynthesis, plants and bacteria, octanoyl-ACP => dihydrolipoyl-E2/H (M00881)
* Proline degradation, proline => glutamate (M00970)
* Heme biosynthesis, bacteria, glutamyl-tRNA => coproporphyrin III => heme (M00926)
* UDP-GlcNAc biosynthesis, prokaryotes, Fru-6P => UDP-GlcNAc (M00909)
* Pyridoxal phosphate biosynthesis, R5P + glyceraldehyde-3P + glutamine => pyridoxal-P (M00916)
* UDP-MurNAc biosynthesis, Fru-6P => UDP-MurNAc (M00995)
* Galactofuranan biosynthesis, decaprenyl phosphate + UDP-GlcNAc (+ dTDP-Rha/UDP-Galf) => GL-5 (M00888)
* UDP-Galf biosynthesis, UDP-Glc => UDP-Galf (M01004)
* GDP-Man biosynthesis, Fru-6P => GDP-Man (M01000)

## Related pathways
* Glycolysis / Gluconeogenesis; Citrate cycle (TCA cycle); Pentose phosphate pathway; Pentose and glucuronate interconversions; Fructose and mannose metabolism; Galactose metabolism; Ascorbate and aldarate metabolism; Fatty acid biosynthesis; Fatty acid degradation; Secondary bile acid biosynthesis; Ubiquinone and other terpenoid-quinone biosynthesis; Oxidative phosphorylation; Arginine biosynthesis; Purine metabolism; Pyrimidine metabolism; Alanine, aspartate and glutamate metabolism; Glycine, serine and threonine metabolism; Monobactam biosynthesis; Cysteine and methionine metabolism; Valine, leucine and isoleucine degradation; Valine, leucine and isoleucine biosynthesis; Lysine biosynthesis; Lysine degradation; Arginine and proline metabolism; Carbapenem biosynthesis; Histidine metabolism; Tyrosine metabolism; Phenylalanine metabolism; Benzoate degradation; Tryptophan metabolism; Phenylalanine, tyrosine and tryptophan biosynthesis; Novobiocin biosynthesis; Phenazine biosynthesis; beta-Alanine metabolism; Selenocompound metabolism; Cyanoamino acid metabolism; D-Amino acid metabolism; Glutathione metabolism; Starch and sucrose metabolism; Other types of O-glycan biosynthesis; Mannose type O-glycan biosynthesis; Amino sugar and nucleotide sugar metabolism; Streptomycin biosynthesis; Polyketide sugar unit biosynthesis; Acarbose and validamycin biosynthesis; O-Antigen nucleotide sugar biosynthesis; O-Antigen repeat unit biosynthesis; Exopolysaccharide biosynthesis; Peptidoglycan biosynthesis; Teichoic acid biosynthesis; Glycerolipid metabolism; Inositol phosphate metabolism; Glycerophospholipid metabolism; Ether lipid metabolism; alpha-Linolenic acid metabolism; Sphingolipid metabolism; Pyruvate metabolism; Dioxin degradation; Xylene degradation; Aminobenzoate degradation; Glyoxylate and dicarboxylate metabolism; Nitrotoluene degradation; Propanoate metabolism; Styrene degradation; Butanoate metabolism; C5-Branched dibasic acid metabolism; One carbon pool by folate; Methane metabolism; Carbon fixation by Calvin cycle; Other carbon fixation pathways; Thiamine metabolism; Riboflavin metabolism; Vitamin B6 metabolism; Nicotinate and nicotinamide metabolism; Pantothenate and CoA biosynthesis; Biotin metabolism; Lipoic acid metabolism; Folate biosynthesis; Atrazine degradation; Porphyrin metabolism; Terpenoid backbone biosynthesis; Limonene degradation; Pinene, camphor and geraniol degradation; Nitrogen metabolism; Sulfur metabolism; Caprolactam degradation; Steroid degradation; Biosynthesis of unsaturated fatty acids
